Alanine, aspartate and glutamate metabolism - Escherichia coli O78:H11:K80 H10407 (ETEC)
KEGG pathway elh00250
Organism: Escherichia coli O78:H11:K80 H10407 (ETEC) (Prokaryotes > Bacteria > Enterobacteria > Escherichia)
Projected from a reference pathway through KEGG orthologs, so not all of it need apply to this organism.
Class: Metabolism > Amino acid metabolism

GABA (gamma-Aminobutyrate) shunt (module M00027, complete in this genome):
1. L-Glutamate => 4-Aminobutanoate. L-Glutamate <=> 4-Aminobutanoate + CO2 (R00261, EC 4.1.1.15). Catalysed by glutamate decarboxylase: ETEC_1563, ETEC_3763.
2. 4-Aminobutanoate <=> Succinate semialdehyde. 4-Aminobutanoate + 2-Oxoglutarate <=> Succinate semialdehyde + L-Glutamate (R01648, EC 2.6.1.19). Catalysed by 4-aminobutyrate aminotransferase: ETEC_1406; 4-aminobutyrate aminotransferase / (S)-3-amino-2-methylpropionate transaminase / 5-aminovalerate transaminase: ETEC_2859.
3. Succinate semialdehyde => Succinate. Succinate semialdehyde + NAD+ + H2O <=> Succinate + NADH + H+ (R00713, EC 1.2.1.16, 1.2.1.24). Catalysed by succinate-semialdehyde dehydrogenase / glutarate-semialdehyde dehydrogenase: ETEC_2858; succinate-semialdehyde dehydrogenase: ETEC_1595. Alternatively: Succinate semialdehyde + NADP+ + H2O <=> Succinate + NADPH + H+ (R00714, EC 1.2.1.16, 1.2.1.79). Catalysed by succinate-semialdehyde dehydrogenase / glutarate-semialdehyde dehydrogenase: ETEC_2858; succinate-semialdehyde dehydrogenase: ETEC_1595.

Further reactions:
L-Glutamate <=> Ammonia + 2-Oxoglutarate. L-Glutamate + NADP+ + H2O <=> 2-Oxoglutarate + Ammonia + NADPH + H+ (R00248, EC 1.4.1.13, 1.4.1.4). Catalysed by glutamate dehydrogenase (NADP+): ETEC_1793; glutamate synthase (NADPH) large chain: ETEC_3477; glutamate synthase (NADPH) small chain: ETEC_3478.
L-Glutamine + 2-Oxoglutarate => L-Glutamate. 2 L-Glutamate + NADP+ <=> L-Glutamine + 2-Oxoglutarate + NADPH + H+ (R00114, EC 1.4.1.13). Catalysed by glutamate synthase (NADPH) large chain: ETEC_3477; glutamate synthase (NADPH) small chain: ETEC_3478.
L-Glutamate => L-Glutamine. ATP + L-Glutamate + Ammonia <=> ADP + Orthophosphate + L-Glutamine (R00253, EC 6.3.1.2). Catalysed by glutamine synthetase: ETEC_4139.
L-Glutamine => Ammonia + L-Glutamate. L-Glutamine + H2O <=> L-Glutamate + Ammonia (R00256, EC 3.5.1.2, 6.3.5.5). Catalysed by glutaminase: ETEC_1594, ETEC_0537; carbamoyl-phosphate synthase large subunit: ETEC_0033; carbamoyl-phosphate synthase small subunit: ETEC_0032.
L-Glutamine => Carbamoyl phosphate. 2 ATP + L-Glutamine + HCO3- + H2O <=> 2 ADP + Orthophosphate + L-Glutamate + Carbamoyl phosphate (R00575, EC 6.3.5.5). Catalysed by carbamoyl-phosphate synthase large subunit: ETEC_0033; carbamoyl-phosphate synthase small subunit: ETEC_0032.
2-Oxoglutaramate => 2-Oxoglutarate. 2-Oxoglutaramate + H2O <=> 2-Oxoglutarate + Ammonia (R00269, EC 3.5.1.3). Catalysed by omega-amidase: ETEC_0244.
L-Glutamine => D-Glucosamine 6-phosphate. L-Glutamine + D-Fructose 6-phosphate <=> L-Glutamate + D-Glucosamine 6-phosphate (R00768, EC 2.6.1.16). Catalysed by glutamine---fructose-6-phosphate transaminase (isomerizing): ETEC_4020.
L-Glutamine => 5-Phosphoribosylamine. 5-Phosphoribosylamine + Diphosphate + L-Glutamate <=> L-Glutamine + 5-Phospho-alpha-D-ribose 1-diphosphate + H2O (R01072, EC 2.4.2.14). Catalysed by amidophosphoribosyltransferase: ETEC_2448.
(S)-1-Pyrroline-5-carboxylate <=> L-Glutamate. (S)-1-Pyrroline-5-carboxylate + NAD+ + 2 H2O <=> L-Glutamate + NADH + H+ (R00707, EC 1.2.1.88). Catalysed by RHH-type transcriptional regulator, proline utilization regulon repressor / proline dehydrogenase / delta 1-pyrroline-5-carboxylate dehydrogenase: ETEC_1083.
(S)-1-Pyrroline-5-carboxylate <=> L-Glutamate. (S)-1-Pyrroline-5-carboxylate + NADP+ + 2 H2O <=> L-Glutamate + NADPH + H+ (R00708, EC 1.2.1.88). Catalysed by RHH-type transcriptional regulator, proline utilization regulon repressor / proline dehydrogenase / delta 1-pyrroline-5-carboxylate dehydrogenase: ETEC_1083.
L-Alanine <=> Pyruvate. L-Alanine + 2-Oxoglutarate <=> Pyruvate + L-Glutamate (R00258, EC 2.6.1.2). Catalysed by alanine-synthesizing transaminase: ETEC_2425.
2-Oxosuccinamate => Oxaloacetate. 2-Oxosuccinamate + H2O <=> Oxaloacetate + Ammonia (R00348, EC 3.5.1.3). Catalysed by omega-amidase: ETEC_0244.
L-Aspartate <=> Oxaloacetate. L-Aspartate + 2-Oxoglutarate <=> Oxaloacetate + L-Glutamate (R00355, EC 2.6.1.1). Catalysed by aspartate aminotransferase: ETEC_0996.
L-Aspartate => Oxaloacetate. L-Aspartate + H2O + Oxygen <=> Oxaloacetate + Ammonia + Hydrogen peroxide (R00357, EC 1.4.3.16). Catalysed by L-aspartate oxidase: ETEC_2787.
L-Aspartate => L-Asparagine. ATP + L-Aspartate + Ammonia <=> AMP + Diphosphate + L-Asparagine (R00483, EC 6.3.1.1). Catalysed by aspartate--ammonia ligase: ETEC_4035.
L-Asparagine => L-Aspartate. L-Asparagine + H2O <=> L-Aspartate + Ammonia (R00485, EC 3.5.1.1). Catalysed by L-asparaginase: ETEC_1799, ETEC_3147; L-asparaginase / beta-aspartyl-peptidase: ETEC_0895.
L-Aspartate => Fumarate. L-Aspartate <=> Fumarate + Ammonia (R00490, EC 4.3.1.1). Catalysed by aspartate ammonia-lyase: ETEC_4486.
L-Aspartate <=> L-Asparagine. ATP + L-Aspartate + L-Glutamine + H2O <=> AMP + Diphosphate + L-Asparagine + L-Glutamate (R00578, EC 6.3.5.4). Catalysed by asparagine synthase (glutamine-hydrolysing): ETEC_0691.
L-Aspartate => N6-(1,2-Dicarboxyethyl)-AMP. GTP + IMP + L-Aspartate <=> GDP + Orthophosphate + N6-(1,2-Dicarboxyethyl)-AMP (R01135, EC 6.3.4.4). Catalysed by adenylosuccinate synthase: ETEC_4523.
N6-(1,2-Dicarboxyethyl)-AMP => Fumarate. N6-(1,2-Dicarboxyethyl)-AMP <=> Fumarate + AMP (R01083, EC 4.3.2.2). Catalysed by adenylosuccinate lyase: ETEC_1255.
L-Aspartate => N-Carbamoyl-L-aspartate. Carbamoyl phosphate + L-Aspartate <=> Orthophosphate + N-Carbamoyl-L-aspartate (R01397, EC 2.1.3.2). Catalysed by aspartate carbamoyltransferase catalytic subunit: ETEC_4593; aspartate carbamoyltransferase regulatory subunit: ETEC_4592.
L-Aspartate => N-(L-Arginino)succinate. ATP + L-Citrulline + L-Aspartate <=> AMP + Diphosphate + N-(L-Arginino)succinate (R01954, EC 6.3.4.5). Catalysed by argininosuccinate synthase: ETEC_3438.
N-(L-Arginino)succinate => Fumarate. N-(L-Arginino)succinate <=> Fumarate + L-Arginine (R01086, EC 4.3.2.1). Catalysed by argininosuccinate lyase: ETEC_4228.

Compounds on the reference map, across all species:
Ammonia; Pyruvate; L-Glutamate; 2-Oxoglutarate; Oxaloacetate; L-Alanine; Succinate; L-Aspartate; L-Glutamine; Fumarate; L-Asparagine; Citrate; Carbamoyl phosphate; Succinate semialdehyde; 4-Aminobutanoate; D-Glucosamine 6-phosphate; D-Aspartate; N-Carbamoyl-L-aspartate; 2-Oxoglutaramate; N-Acetyl-L-aspartate; 2-Oxosuccinamate; 5-Phosphoribosylamine; N-(L-Arginino)succinate; N6-(1,2-Dicarboxyethyl)-AMP; (S)-1-Pyrroline-5-carboxylate; N-Acetylaspartylglutamate; beta-Citryl-L-glutamate; N-Acetylaspartylglutamylglutamate

Modules complete in this genome:
GABA (gamma-Aminobutyrate) shunt (M00027)

Related pathways:
Glycolysis / Gluconeogenesis; Citrate cycle (TCA cycle); Arginine biosynthesis; Purine metabolism; Pyrimidine metabolism; Glycine, serine and threonine metabolism; Monobactam biosynthesis; Lysine biosynthesis; Arginine and proline metabolism; Histidine metabolism; beta-Alanine metabolism; Cyanoamino acid metabolism; D-Amino acid metabolism; Glutathione metabolism; Amino sugar and nucleotide sugar metabolism; Pyruvate metabolism; Glyoxylate and dicarboxylate metabolism; Butanoate metabolism; C5-Branched dibasic acid metabolism; Nicotinate and nicotinamide metabolism; Pantothenate and CoA biosynthesis; Porphyrin metabolism; Nitrogen metabolism
